A KEGG organism pathway
Organism: Marinobacter nauticus VT8 (Prokaryotes > Bacteria > other Gammaproteobacteria > Marinobacter)
Derived from the reference map by orthology, which does not show that the pathway is active here.

Reaction sequence 1:
Step 1: L-Glutamate => 4-Aminobutanoate. L-Glutamate <=> 4-Aminobutanoate + CO2 (R00261, EC 4.1.1.15). Catalysed by glutamate decarboxylase: Maqu_3584.
Step 2: 4-Aminobutanoate <=> Succinate semialdehyde. 4-Aminobutanoate + 2-Oxoglutarate <=> Succinate semialdehyde + L-Glutamate (R01648, EC 2.6.1.19). Catalysed by 4-aminobutyrate aminotransferase: Maqu_2210; 4-aminobutyrate aminotransferase / (S)-3-amino-2-methylpropionate transaminase / 5-aminovalerate transaminase: Maqu_0007.
Step 3: Succinate semialdehyde => Succinate. Succinate semialdehyde + NAD+ + H2O <=> Succinate + NADH + H+ (R00713, EC 1.2.1.16). Catalysed by succinate-semialdehyde dehydrogenase / glutarate-semialdehyde dehydrogenase: Maqu_3647. Alternatively: Succinate semialdehyde + NADP+ + H2O <=> Succinate + NADPH + H+ (R00714, EC 1.2.1.16, 1.2.1.79). Catalysed by succinate-semialdehyde dehydrogenase / glutarate-semialdehyde dehydrogenase: Maqu_3647.

Reaction sequence 2 (genes listed for only part of it):
Step 1: Acetyl-CoA <=> Acetoacetyl-CoA. 2 Acetyl-CoA <=> CoA + Acetoacetyl-CoA (R00238, EC 2.3.1.9). Catalysed by acetyl-CoA C-acetyltransferase: Maqu_2016, Maqu_2117, Maqu_2489, Maqu_2696, Maqu_3162.
Step 2: Acetoacetyl-CoA + Acetyl-CoA => (S)-3-Hydroxy-3-methylglutaryl-CoA. Reaction R01978. No gene is listed for this step.
Step 3: (S)-3-Hydroxy-3-methylglutaryl-CoA => Acetoacetate + Acetyl-CoA. (S)-3-Hydroxy-3-methylglutaryl-CoA <=> Acetyl-CoA + Acetoacetate (R01360, EC 4.1.3.4). Catalysed by hydroxymethylglutaryl-CoA lyase: Maqu_2126.
Step 4: Acetoacetate <=> (R)-3-Hydroxybutanoate. (R)-3-Hydroxybutanoate + NAD+ <=> Acetoacetate + NADH + H+ (R01361, EC 1.1.1.30). Catalysed by 3-hydroxybutyrate dehydrogenase: Maqu_0088.
Step 5: From the product of step 3: Acetoacetate => Acetone. Reaction R01366. No gene is listed for this step.

Further reactions:
- Acetoacetate => Acetoacetyl-CoA. ATP + Acetoacetate + CoA <=> AMP + Diphosphate + Acetoacetyl-CoA (R01357, EC 6.2.1.16). Catalysed by acetoacetyl-CoA synthetase: Maqu_0089.
- Propan-2-ol <=> Acetone. Propan-2-ol + NAD+ <=> Acetone + NADH + H+ (R10703, EC 1.1.1.-). Catalysed by alcohol dehydrogenase: Maqu_1221, Maqu_1713.
- Succinate <=> Fumarate. Quinone + Succinate <=> Hydroquinone + Fumarate (R02164, EC 1.3.5.1). Catalysed by succinate dehydrogenase flavoprotein subunit: Maqu_1152; succinate dehydrogenase iron-sulfur subunit: Maqu_1153; succinate dehydrogenase cytochrome b subunit: Maqu_1150; succinate dehydrogenase membrane anchor subunit: Maqu_1151.
- (R)-Malate <=> Pyruvate. (R)-Malate + NAD+ <=> Pyruvate + CO2 + NADH + H+ (R00215, EC 1.1.1.83). Catalysed by tartrate dehydrogenase/decarboxylase / D-malate dehydrogenase: Maqu_2209.
- Pyruvate => (S)-2-Acetolactate. (S)-2-Acetolactate + CO2 <=> 2 Pyruvate (R00226, EC 2.2.1.6). Catalysed by acetolactate synthase I/II/III large subunit: Maqu_0882, Maqu_2114, Maqu_2345, Maqu_3397; acetolactate synthase I/III small subunit: Maqu_0883; acetolactate synthase II small subunit: Maqu_2115.
- Crotonoyl-CoA <=> (S)-3-Hydroxybutanoyl-CoA. (S)-3-Hydroxybutanoyl-CoA <=> Crotonoyl-CoA + H2O (R03026, EC 4.2.1.17). Catalysed by 3-hydroxyacyl-CoA dehydrogenase / enoyl-CoA hydratase / 3-hydroxybutyryl-CoA epimerase: Maqu_2490; 3-hydroxyacyl-CoA dehydrogenase / enoyl-CoA hydratase / 3-hydroxybutyryl-CoA epimerase / enoyl-CoA isomerase: Maqu_1144.
- (S)-3-Hydroxybutanoyl-CoA <=> Acetoacetyl-CoA. (S)-3-Hydroxybutanoyl-CoA + NAD+ <=> Acetoacetyl-CoA + NADH + H+ (R01975, EC 1.1.1.35). Catalysed by 3-hydroxyacyl-CoA dehydrogenase / enoyl-CoA hydratase / 3-hydroxybutyryl-CoA epimerase: Maqu_2490; 3-hydroxyacyl-CoA dehydrogenase / enoyl-CoA hydratase / 3-hydroxybutyryl-CoA epimerase / enoyl-CoA isomerase: Maqu_1144.
- (S)-3-Hydroxybutanoyl-CoA <=> (R)-3-Hydroxybutanoyl-CoA (R03276, EC 5.1.2.3). Catalysed by 3-hydroxyacyl-CoA dehydrogenase / enoyl-CoA hydratase / 3-hydroxybutyryl-CoA epimerase: Maqu_2490; 3-hydroxyacyl-CoA dehydrogenase / enoyl-CoA hydratase / 3-hydroxybutyryl-CoA epimerase / enoyl-CoA isomerase: Maqu_1144.
- (R)-3-Hydroxybutanoyl-CoA <=> Acetoacetyl-CoA. (R)-3-Hydroxybutanoyl-CoA + NADP+ <=> Acetoacetyl-CoA + NADPH + H+ (R01977, EC 1.1.1.36). Catalysed by acetoacetyl-CoA reductase: Maqu_3915.
- (R)-3-Hydroxybutanoyl-CoA <=> Crotonoyl-CoA. (R)-3-Hydroxybutanoyl-CoA <=> Crotonoyl-CoA + H2O (R03027, EC 4.2.1.55). Catalysed by 3-hydroxybutyryl-CoA dehydratase: Maqu_1594.
- (R)-3-Hydroxybutanoyl-CoA <=> Poly-beta-hydroxybutyrate. n (R)-3-Hydroxybutanoyl-CoA <=> Poly-beta-hydroxybutyrate + n CoA (R04254, EC 2.3.1.304). Catalysed by poly[(R)-3-hydroxyalkanoate] polymerase subunit PhaC: Maqu_1805, Maqu_3795.
- (R)-3-((R)-3-Hydroxybutanoyloxy)butanoate <=> (R)-3-Hydroxybutanoate. (R)-3-((R)-3-Hydroxybutanoyloxy)butanoate + H2O <=> 2 (R)-3-Hydroxybutanoate (R00048, EC 3.1.1.22). Catalysed by hydroxybutyrate-dimer hydrolase: Maqu_0083.
- Glutaconyl-1-CoA => Crotonoyl-CoA. Glutaconyl-1-CoA <=> Crotonoyl-CoA + CO2 (R03028, EC 1.3.8.6, 7.2.4.5). Catalysed by carboxybiotin decarboxylase: Maqu_0972.

This pathway is Butanoate metabolism - Marinobacter nauticus VT8.
KEGG pathway maq00650
Class: Metabolism > Carbohydrate metabolism

Modules complete in this genome:
- GABA (gamma-Aminobutyrate) shunt (M00027)
